24_shewanella_putrefaciens_gca_900636665 (hariszaf/metabolic_toy_model): Carbon fixation in photosynthetic organisms
Organism: an organism or community that the file does not name
4 reactions and 4 genes.
The model file names no subsystems; reactions are grouped by the subsystem or pathway that their identifiers have in BiGG, VMH, KEGG or MetaCyc, so a group may be only a fragment of its pathway.

1. ATP:D-ribulose-5-phosphate 1-phosphotransferase (rxn01111_c0), EC 2.7.1.19
   ATP + D-Ribulose5-phosphate → ADP + H+ + D-Ribulose 1,5-bisphosphate  (cytosol)
   Genes: ENSB:zC_JUHoA9fr0snV

2. Sedoheptulose 1,7-bisphosphate D-glyceraldehyde-3-phosphate-lyase (rxn01334_c0), EC 4.1.2.-, 4.1.2.13
   Sedoheptulose 1,7-bisphosphate ⇌ Glycerone-phosphate + D-Erythrose4-phosphate  (cytosol)
   Genes: ENSB:b37rjLMYRTbkm8Y

3. D-Fructose 6-phosphate:D-glyceraldehyde-3-phosphate glycolaldehyde transferase (rxn00785_c0), EC 2.2.1.1
   D-fructose-6-phosphate + Glyceraldehyde3-phosphate ⇌ D-Xylulose5-phosphate + D-Erythrose4-phosphate  (cytosol)
   Genes: ENSB:3MHtxm4s45pG6_H

4. D-fructose-6-phosphate D-erythrose-4-phosphate-lyase (adding phosphate; acetyl-phosphate-forming) (rxn00548_c0), EC 4.1.2.22
   Phosphate + D-fructose-6-phosphate → H2O + Acetylphosphate + D-Erythrose4-phosphate  (cytosol)
   Genes: ENSB:Ho5XCtlk0BVsOSJ

Genes: ENSB:zC_JUHoA9fr0snV, ENSB:b37rjLMYRTbkm8Y, ENSB:Ho5XCtlk0BVsOSJ, ENSB:3MHtxm4s45pG6_H